Fatty acid oxidation in Homo sapiens (part 2 of 3)
Subsystem of blankName (saracardoso/Metabolic_Models), a genome-scale metabolic model of Homo sapiens. It holds 455 reactions and 65 genes.

161. Transport of (S)-3-Hydroxytetradecanoyl Coenzyme A from Mitochondria into the Cytosol (MAR06586)
   (S)-3-hydroxytetradecanoyl-CoA [mitochondria] <=> (S)-3-hydroxytetradecanoyl-CoA [cytosol]
   Genes: DBI
   Evidence: PMID 20511713, 11859412, 16908521, 8001684

162. Fatty Acid Beta Oxidation (C16->C16Oh), Mitochondrial (MAR05329)
   FAD + H2O + palmitoyl-CoA => FADH2 + 3-Hydroxyhexadecanoyl Coenzyme A  (mitochondria)
   Genes: ACADVL and HADHA
   Evidence: PMID 9510849, 10657369

163. Transport of 3-Hydroxyhexadecanoylcoa from Mitochondria into the Cytosol (MAR06491)
   3-Hydroxyhexadecanoyl Coenzyme A [mitochondria] <=> 3-Hydroxyhexadecanoyl Coenzyme A [cytosol]
   Genes: DBI
   Evidence: PMID 20511713, 11859412, 16908521, 8001684

164. Fatty Acid Beta Oxidation (C18->C18Oh), Mitochondrial (MAR05371)
   FAD + H2O + stearoyl-CoA => FADH2 + (S)-3-Hydroxyoctadecanoyl Coenzyme A  (mitochondria)
   Genes: ACADVL and HADHA
   Evidence: PMID 11751554

165. Transport of (S)-3-Hydroxyoctadecanoyl Coenzyme A from Mitochondria into the Cytosol (MAR06528)
   (S)-3-Hydroxyoctadecanoyl Coenzyme A [mitochondria] <=> (S)-3-Hydroxyoctadecanoyl Coenzyme A [cytosol]
   Genes: DBI
   Evidence: PMID 20511713, 11859412, 16908521, 8001684

166. Beta Oxidation of Fatty Acid (MAR00874), EC 4.2.1.74
   CoA + dihomo-gamma-linolenoyl-CoA + FAD + H2O + NAD+ => acetyl-CoA + FADH2 + gamma-linolenoyl-CoA + H+ + NADH  (mitochondria)
   Genes: ACADM or ACADS

167. Beta Oxidation of Fatty Acid (MAR00799), EC 4.2.1.74
   5 CoA + gamma-linolenoyl-CoA + 5 H2O + 5 NAD+ + 2 O2 => 5 acetyl-CoA + 5 H+ + 2 H2O2 + 5 NADH + octanoyl-CoA  (mitochondria)
   Genes: ACADM or ACADS

168. Fatty Acid Beta Oxidation (C18:3->C16:3), Mitochondrial (MAR05358)
   CoA + FAD + gamma-linolenoyl-CoA + H2O + NAD+ => acetyl-CoA + FADH2 + H+ + NADH + 4,7,10-Hexadecatrienoyl Coenzyme A  (mitochondria)
   Genes: ACADVL and HADHA and HADHB
   Evidence: PMID 20195903, 20490924, 17143551

169. Fatty Acid Beta Oxidation (C16:3->C16:4), Mitochondrial (MAR05195)
   FAD + 4,7,10-Hexadecatrienoyl Coenzyme A => FADH2 + 2,4,7,10-Hexadecatetraenoyl Coenzyme A  (mitochondria)
   Genes: ACADVL
   Evidence: PMID 17374501

170. Fatty Acid Beta Oxidation (C16:4->C16:3), Mitochondrial (MAR05302)
   H+ + NADPH + 2,4,7,10-Hexadecatetraenoyl Coenzyme A => NADP+ + 3,7,10-Hexadecatrienoyl Coenzyme A  (mitochondria)
   Genes: DECR1
   Evidence: PMID 7818482

171. Isomerization (C16:3), Mitochondrial (MAR05229)
   3,7,10-Hexadecatrienoyl Coenzyme A => 2,7,10-Hexadecatrienoyl Coenzyme A  (mitochondria)
   Genes: ECI1
   Evidence: PMID 15351645

172. Fatty Acid Beta Oxidation (C16:3->C14:2), Mitochondrial (MAR05208)
   CoA + H2O + NAD+ + 2,7,10-Hexadecatrienoyl Coenzyme A => acetyl-CoA + H+ + NADH + 5,8-Tetradecadienoyl Coenzyme A  (mitochondria)
   Genes: HADHA and HADHB
   Evidence: PMID 20195903, 20490924, 17143551

173. Fatty Acid Beta Oxidation (C14:2->C12:2), Mitochondrial (MAR05123)
   CoA + FAD + H2O + NAD+ + 5,8-Tetradecadienoyl Coenzyme A => acetyl-CoA + FADH2 + H+ + NADH + 3,6-Dodecadienoyl Coenzyme A  (mitochondria)
   Genes: ACADVL and HADHA and HADHB
   Evidence: PMID 20195903, 20490924, 17143551

174. Isomerization (C12:2), Mitochondrial (MAR05075)
   3,6-Dodecadienoyl Coenzyme A => 2,6-Dodecadienoyl Coenzyme A  (mitochondria)
   Genes: ECI1
   Evidence: PMID 15351645

175. Fatty Acid Beta Oxidation (C12:2->C10:1), Mitochondrial (MAR05072)
   CoA + H2O + NAD+ + 2,6-Dodecadienoyl Coenzyme A => 4-cis-decenoyl-CoA + acetyl-CoA + H+ + NADH  (mitochondria)
   Genes: ECHS1 and HADH and ACAA2
   Evidence: PMID 20195903, 20490924, 17143551

176. Acyl Coenzyme A Oxidase (MAR04003), EC 1.3.3.6
   4-cis-decenoyl-CoA + O2 => 2-trans-4-cis-decadienoyl-CoA + H2O2  (mitochondria)
   Genes: ACOX1
   Evidence: PMID 11356164, 7775433

177. Reduction (C10:2->C10:1), Mitochondrial (MAR04970)
   2-trans-4-cis-decadienoyl-CoA + H+ + NADPH => NADP+ + trans-3-decenoyl-CoA  (mitochondria)
   Genes: DECR1
   Evidence: PMID 7818482

178. Beta Oxidation Fatty Acid (MAR00922), EC 4.2.1.74
   (8Z,11Z,14Z,17Z)-eicosatetraenoyl-CoA + CoA + FAD + H2O + NAD+ => (6Z,9Z,12Z,15Z)-octadecatetraenoyl-CoA + acetyl-CoA + FADH2 + H+ + NADH  (mitochondria)
   Genes: ACADM or ACADS

179. Beta Oxidation of Fatty Acid (MAR00818), EC 4.2.1.74
   (6Z,9Z,12Z,15Z)-octadecatetraenoyl-CoA + 5 CoA + FAD + 5 H2O + 5 NAD+ => 5 acetyl-CoA + FADH2 + 5 H+ + 5 NADH + octanoyl-CoA  (mitochondria)
   Genes: ACADM or ACADS

180. Fatty Acid Beta Oxidation (C18:4->C16:4), Mitochondrial (MAR05365)
   (6Z,9Z,12Z,15Z)-octadecatetraenoyl-CoA + CoA + FAD + H2O + NAD+ => acetyl-CoA + FADH2 + H+ + NADH + 4,7,10,13-Hexadecatetraenoyl Coenzyme A  (mitochondria)
   Genes: ACADVL and HADHA and HADHB
   Evidence: PMID 20195903, 20490924, 17143551

181. Fatty Acid Beta Oxidation (C16:4->C16:5), Mitochondrial (MAR05298)
   FAD + 4,7,10,13-Hexadecatetraenoyl Coenzyme A => FADH2 + 2,4,7,10,13-Hexadecapentaenoyl Coenzyme A  (mitochondria)
   Genes: ACADVL
   Evidence: PMID 17374501

182. Fatty Acid Beta Oxidation (C16:5->C16:4), Mitochondrial (MAR05312)
   H+ + NADPH + 2,4,7,10,13-Hexadecapentaenoyl Coenzyme A => NADP+ + 3,7,10,13-Hexadecatetraenoyl Coenzyme A  (mitochondria)
   Genes: DECR1
   Evidence: PMID 7818482

183. Isomerization (C16:4), Mitochondrial (MAR05306)
   3,7,10,13-Hexadecatetraenoyl Coenzyme A => 2,7,10,13-Hexadecatetraenoyl Coenzyme A  (mitochondria)
   Genes: ECI1
   Evidence: PMID 15351645

184. Fatty Acid Beta Oxidation (C16:4->C14:3), Mitochondrial (MAR05242)
   CoA + H2O + NAD+ + 2,7,10,13-Hexadecatetraenoyl Coenzyme A => acetyl-CoA + H+ + NADH + 5,8,11-Tetradecatrienoyl Coenzyme A  (mitochondria)
   Genes: HADHA and HADHB
   Evidence: PMID 20195903, 20490924, 17143551

185. Beta Oxidation of Long Chain Fatty Acid (MAR00930), EC 4.2.1.74
   (7Z,10Z,13Z,16Z)-docosatetraenoyl-CoA + CoA + FAD + H2O + NAD+ => acetyl-CoA + arachidonyl-CoA + FADH2 + H+ + NADH  (mitochondria)
   Genes: ACADM or ACADS

186. Beta Oxidation of Long Chain Fatty Acid (MAR00916), EC 1.3.99.3
   arachidonyl-CoA + 9 CoA + 5 FAD + 9 H2O + 9 NAD+ => 10 acetyl-CoA + 5 FADH2 + 9 H+ + 9 NADH  (mitochondria)
   Genes: ACADM or ACADS
   Evidence: PMID 2565344, 3035565

187. Beta Oxidation of Long Chain Fatty Acid (MAR00965), EC 4.2.1.74
   (4Z,7Z,10Z,13Z,16Z)-docosapentaenoyl-CoA + CoA + H2O + NAD+ + O2 => (5Z,8Z,11Z,14Z,17Z)-eicosapentaenoyl-CoA + acetyl-CoA + H+ + H2O2 + NADH  (mitochondria)
   Genes: ACADM or ACADS

188. Beta Oxidation of Fatty Acid (MAR00923), EC 4.2.1.74
   (5Z,8Z,11Z,14Z,17Z)-eicosapentaenoyl-CoA + CoA + H2O + NAD+ => (6Z,9Z,12Z,15Z)-octadecatetraenoyl-CoA + acetyl-CoA + H+ + NADH  (mitochondria)
   Genes: ACADM or ACADS

189. Beta Oxidation of Long Chain Fatty Acid (MAR00970), EC 4.2.1.74
   (4Z,7Z,10Z,13Z,16Z,19Z)-docosahexaenoyl-CoA + CoA + H2O + NAD+ => (5Z,8Z,11Z,14Z,17Z)-eicosapentaenoyl-CoA + acetyl-CoA + H+ + NADH  (mitochondria)
   Genes: ACADM or ACADS
   Evidence: PMID 2565344, 3035565

190. Beta Oxidation of Long Chain Fatty Acid (MAR00975), EC 4.2.1.74
   (15Z)-tetracosenoyl-CoA + 3 CoA + 3 H2O + 3 NAD+ + 3 O2 => 3 acetyl-CoA + 3 H+ + 3 H2O2 + 3 NADH + oleoyl-CoA  (peroxisome)
   Genes: (ACAA1 and HSD17B4 and ACOX1) or (ACAA1 and EHHADH and ACOX1)

191. Acetyl Coenzyme A C-Acyltransferase (MAR03483), EC 2.3.1.16
   3-oxo-all-cis-6,9,12,15,18-tetracosapentaenoyl-CoA + CoA + 2 H+ <=> acetyl-CoA + (7Z,10Z,13Z,16Z)-docosatetraenoyl-CoA  (peroxisome)
   Genes: ACAA1
   Evidence: PMID 11734209

192. Beta Oxidation of Long Chain Fatty Acid (MAR00952), EC 4.2.1.74
   CoA + H2O + NAD+ + O2 + (7Z,10Z,13Z,16Z)-docosatetraenoyl-CoA => acetyl-CoA + arachidonyl-CoA + H+ + H2O2 + NADH  (peroxisome)
   Genes: (ACAA1 and HSD17B4 and ACOX1) or (ACAA1 and EHHADH and ACOX1)

193. Palmitoyl Coenzyme A:L-Carnitine O-Palmitoyltransferase (MAR02123), EC 2.3.1.21
   arachidonyl-CoA + L-carnitine => CoA + arachidonyl-carnitine  (peroxisome)
   Genes: CPT1A and CPT2
   Evidence: PMID 1735445, 1988962, 2355017, 6361812, 7892212

194. Beta Oxidation of Long Chain Fatty Acid (MAR00977), EC 4.2.1.74
   (9Z,12Z,15Z,18Z)-tetracosatetraenoyl-CoA + CoA + H2O + NAD+ + O2 => acetyl-CoA + H+ + H2O2 + NADH + (7Z,10Z,13Z,16Z)-docosatetraenoyl-CoA  (peroxisome)
   Genes: (ACAA1 and HSD17B4 and ACOX1) or (ACAA1 and EHHADH and ACOX1)

195. Beta Oxidation of Long Chain Fatty Acid (MAR00978), EC 4.2.1.74
   (9Z,12Z,15Z,18Z,21Z)-tetracosapentaenoyl-CoA + CoA + H2O + NAD+ + O2 => acetyl-CoA + H+ + H2O2 + NADH + (7Z,10Z,13Z,16Z,19Z)-docosapentaenoyl-CoA  (peroxisome)
   Genes: (ACAA1 and HSD17B4 and ACOX1) or (ACAA1 and EHHADH and ACOX1)

196. Beta Oxidation of Long Chain Fatty Acid (MAR00982), EC 4.2.1.74
   (6Z,9Z,12Z,15Z,18Z)-tetracosapentaenoyl-CoA + CoA + H2O + NAD+ + O2 => (4Z,7Z,10Z,13Z,16Z)-docosapentaenoyl-CoA + acetyl-CoA + H+ + H2O2 + NADH  (peroxisome)
   Genes: (ACAA1 and HSD17B4 and ACOX1) or (ACAA1 and EHHADH and ACOX1)

197. Beta Oxidation of Long Chain Fatty Acid (MAR00968), EC 4.2.1.74
   (4Z,7Z,10Z,13Z,16Z)-docosapentaenoyl-CoA + CoA + H2O + NAD+ + O2 => acetyl-CoA + H+ + H2O2 + NADH + (5Z,8Z,11Z,14Z,17Z)-eicosapentaenoyl-CoA  (peroxisome)
   Genes: (ACAA1 and HSD17B4 and ACOX1) or (ACAA1 and EHHADH and ACOX1)

198. Beta Oxidation of Long Chain Fatty Acid (MAR00927), EC 4.2.1.74
   CoA + H2O + NAD+ + (5Z,8Z,11Z,14Z,17Z)-eicosapentaenoyl-CoA => acetyl-CoA + H+ + NADH + (6Z,9Z,12Z,15Z)-octadecatetraenoyl-CoA  (peroxisome)
   Genes: (ACAA1 and EHHADH and ACOX1) or (ACAA1 and HSD17B4 and ACOX1)

199. Beta Oxidation of Long Chain Fatty Acid (MAR00833), EC 4.2.1.74
   5 CoA + 5 H2O + 5 NAD+ + O2 + (6Z,9Z,12Z,15Z)-octadecatetraenoyl-CoA => 5 acetyl-CoA + 5 H+ + H2O2 + 5 NADH + octanoyl-CoA  (peroxisome)
   Genes: (ACAA1 and HSD17B4 and ACOX1) or (ACAA1 and EHHADH and ACOX1)

200. Fatty Acid Beta Oxidation (C8->C6), Peroxisomal (MAR06344)
   CoA + H2O + NAD+ + O2 + octanoyl-CoA => acetyl-CoA + H+ + H2O2 + hexanoyl-CoA + NADH  (peroxisome)
   Genes: ACAA1 and EHHADH and HSD17B4 and ACOX1
   Evidence: PMID 11411544

201. Fatty Acid Beta Oxidation (C6->C4), Peroxisomal (MAR06284)
   CoA + H2O + hexanoyl-CoA + NAD+ + O2 => acetyl-CoA + butyryl-CoA + H+ + H2O2 + NADH  (peroxisome)
   Genes: ACAA1 and EHHADH and HSD17B4 and ACOX1
   Evidence: PMID 11356164

202. Acylcoa Hydrolase, Peroxisome (MAR10377)
   H2O + hexanoyl-CoA => CoA + H+ + Hexanoate (N-C6:0)  (peroxisome) Closed in the default model.

203. Fatty Acid Beta Oxidation (C18:4->C16:4), Peroxisomal (MAR05366)
   CoA + H2O + NAD+ + O2 + (6Z,9Z,12Z,15Z)-octadecatetraenoyl-CoA => acetyl-CoA + H+ + H2O2 + NADH + 4,7,10,13-Hexadecatetraenoyl Coenzyme A  (peroxisome)
   Genes: ACAA1 and EHHADH and HSD17B4 and ACOX1
   Evidence: PMID 20558530

204. Fatty Acid Beta Oxidation (C16:4->C16:5), Peroxisomal (MAR05300)
   O2 + 4,7,10,13-Hexadecatetraenoyl Coenzyme A => H2O2 + 2,4,7,10,13-Hexadecapentaenoyl Coenzyme A  (peroxisome)
   Genes: ACOX1
   Evidence: PMID 18536048, 17458872

205. Fatty Acid Beta Oxidation (C16:5->C16:4), Peroxisomal (MAR05321)
   H+ + NADPH + 2,4,7,10,13-Hexadecapentaenoyl Coenzyme A => NADP+ + 3,7,10,13-Hexadecatetraenoyl Coenzyme A  (peroxisome)
   Genes: DECR2
   Evidence: PMID 11514237

206. Isomerization (C16:4), Peroxisomal (MAR05309)
   3,7,10,13-Hexadecatetraenoyl Coenzyme A => 2,7,10,13-Hexadecatetraenoyl Coenzyme A  (peroxisome)
   Genes: EHHADH or ECI2
   Evidence: PMID 1495956, 2303409, 10419495, 3582650

207. Fatty Acid Beta Oxidation (C16:4->C14:3), Peroxisomal (MAR05256)
   CoA + H2O + NAD+ + 2,7,10,13-Hexadecatetraenoyl Coenzyme A => acetyl-CoA + H+ + NADH + 5,8,11-Tetradecatrienoyl Coenzyme A  (peroxisome)
   Genes: ACAA1 and EHHADH and HSD17B4
   Evidence: PMID 7876265, 20558530

208. Fatty Acid Beta Oxidation (C14:3->C12:3), Peroxisomal (MAR05178)
   CoA + H2O + NAD+ + O2 + 5,8,11-Tetradecatrienoyl Coenzyme A => acetyl-CoA + H+ + H2O2 + NADH + 3,6,9-Dodecatrienoyl Coenzyme A  (peroxisome)
   Genes: ACAA1 and EHHADH and HSD17B4 and ACOX1
   Evidence: PMID 20558530

209. Isomerization (C12:3), Peroxisomal (MAR05093)
   3,6,9-Dodecatrienoyl Coenzyme A => 2,6,9-Dodecatrienoyl Coenzyme A  (peroxisome)
   Genes: EHHADH or ECI2
   Evidence: PMID 1495956, 2303409, 10419495, 3582650

210. Fatty Acid Beta Oxidation (C12:3->C10:2), Peroxisomal (MAR05086)
   CoA + H2O + NAD+ + 2,6,9-Dodecatrienoyl Coenzyme A => acetyl-CoA + H+ + NADH + 4,7-Decadienoyl Coenzyme A  (peroxisome)
   Genes: ACAA1 and EHHADH and HSD17B4
   Evidence: PMID 20558530, 20064629

211. Fatty Acid Beta Oxidation (C10:2->C10:3), Peroxisomal (MAR04981)
   O2 + 4,7-Decadienoyl Coenzyme A => H2O2 + 2,4,7-Decatrienoyl Coenzyme A  (peroxisome)
   Genes: ACOX1
   Evidence: PMID 18536048, 17458872

212. Fatty Acid Beta Oxidation (C10:3->C10:2), Peroxisomal (MAR05017)
   H+ + NADPH + 2,4,7-Decatrienoyl Coenzyme A => NADP+ + 3,7-Decadienoyl Coenzyme A  (peroxisome)
   Genes: DECR2
   Evidence: PMID 11514237

213. Isomerization (C10:2), Peroxisomal (MAR04991)
   3,7-Decadienoyl Coenzyme A => 2,7-Decadienoyl Coenzyme A  (peroxisome)
   Genes: EHHADH or ECI2
   Evidence: PMID 1495956, 2303409, 10419495, 3582650

214. Fatty Acid Beta Oxidation (C10:2->C8:1), Peroxisomal (MAR04987)
   CoA + H2O + NAD+ + 2,7-Decadienoyl Coenzyme A => acetyl-CoA + H+ + NADH + 5-Octenoyl Coenzyme A  (peroxisome)
   Genes: ACAA1 and EHHADH and HSD17B4
   Evidence: PMID 20558530

215. Fatty Acid Beta Oxidation (C8:1->C6:1), Peroxisomal (MAR06322)
   CoA + H2O + NAD+ + O2 + 5-Octenoyl Coenzyme A => acetyl-CoA + H+ + H2O2 + NADH + 3-Hexenoyl Coenzyme A  (peroxisome)
   Genes: ACAA1 and EHHADH and HSD17B4 and ACOX1
   Evidence: PMID 20558530

216. Isomerization (C6:1), Peroxisomal (MAR06282)
   3-Hexenoyl Coenzyme A => (2E)-hexenoyl-CoA  (peroxisome)
   Genes: EHHADH or ECI2
   Evidence: PMID 1495956, 2303409, 10419495, 3582650

217. Fatty Acid Beta Oxidation (C6:1->C4:0), Peroxisomal (MAR06280)
   (2E)-hexenoyl-CoA + CoA + H2O + NAD+ => acetyl-CoA + butyryl-CoA + H+ + NADH  (peroxisome)
   Genes: ACAA1 and EHHADH and HSD17B4
   Evidence: PMID 20064629

218. Fatty Acid Beta Oxidation (C22:5->C22:6), Peroxisomal (MAR05382)
   (4Z,7Z,10Z,13Z,16Z)-docosapentaenoyl-CoA + O2 => H2O2 + 2,4,7,10,13,16-Docosahexenoyl Coenzyme A  (peroxisome)
   Genes: ACOX1
   Evidence: PMID 18536048, 17458872

219. Fatty Acid Beta Oxidation (C22:6->C22:5), Peroxisomal (MAR05405)
   H+ + NADPH + 2,4,7,10,13,16-Docosahexenoyl Coenzyme A => NADP+ + 3,7,10,13,16-Docosapentenoyl Coenzyme A  (peroxisome)
   Genes: DECR2
   Evidence: PMID 11514237

220. Isomerization (C22:5), Peroxisomal (MAR05402)
   3,7,10,13,16-Docosapentenoyl Coenzyme A => 2,7,10,13,16-Docosapentenoyl Coenzyme A  (peroxisome)
   Genes: EHHADH or ECI2
   Evidence: PMID 1495956, 2303409, 10419495, 3582650

221. Fatty Acid Beta Oxidation (C22:5->C20:4), Peroxisomal (MAR05379)
   CoA + H2O + NAD+ + 2,7,10,13,16-Docosapentenoyl Coenzyme A => acetyl-CoA + H+ + NADH + 5,8,11,14-Eicosatetraenoyl Coenzyme A  (peroxisome)
   Genes: ACAA1 and EHHADH and HSD17B4
   Evidence: PMID 20064629

222. Fatty Acid Beta Oxidation (C20:4->C20:5), Peroxisomal (MAR05374)
   O2 + 5,8,11,14-Eicosatetraenoyl Coenzyme A => H2O2 + 2,5,8,11,14-Eicosapentaenoyl Coenzyme A  (peroxisome)
   Genes: ACOX1
   Evidence: PMID 18536048, 17458872

223. Fatty Acid Beta Oxidation (C20:5->C18:4), Peroxisomal (MAR05375)
   CoA + H2O + NAD+ + 2,5,8,11,14-Eicosapentaenoyl Coenzyme A => acetyl-CoA + H+ + NADH + 3,6,9,12-Octadecatetraenoyl Coenzyme A  (peroxisome)
   Genes: ACAA1 and EHHADH and HSD17B4
   Evidence: PMID 20064629

224. Isomerization (C18:4), Peroxisomal (MAR05368)
   3,6,9,12-Octadecatetraenoyl Coenzyme A => 2,6,9,12-Octadecatetraenoyl Coenzyme A  (peroxisome)
   Genes: EHHADH or ECI2
   Evidence: PMID 1495956, 2303409, 10419495, 3582650

225. Fatty Acid Beta Oxidation (C18:4->C16:3), Peroxisomal (MAR05364)
   CoA + H2O + NAD+ + 2,6,9,12-Octadecatetraenoyl Coenzyme A => acetyl-CoA + H+ + NADH + 4,7,10-Hexadecatrienoyl Coenzyme A  (peroxisome)
   Genes: ACAA1 and EHHADH and HSD17B4
   Evidence: PMID 20064629

226. Fatty Acid Beta Oxidation (C16:3->C16:4), Peroxisomal (MAR05196)
   O2 + 4,7,10-Hexadecatrienoyl Coenzyme A => H2O2 + 2,4,7,10-Hexadecatetraenoyl Coenzyme A  (peroxisome)
   Genes: ACOX1
   Evidence: PMID 18536048, 17458872

227. Fatty Acid Beta Oxidation (C16:4->C16:3), Peroxisomal (MAR05293)
   H+ + NADPH + 2,4,7,10-Hexadecatetraenoyl Coenzyme A => NADP+ + 3,7,10-Hexadecatrienoyl Coenzyme A  (peroxisome)
   Genes: DECR2
   Evidence: PMID 11514237

228. Isomerization (C16:3), Peroxisomal (MAR05235)
   3,7,10-Hexadecatrienoyl Coenzyme A => 2,7,10-Hexadecatrienoyl Coenzyme A  (peroxisome)
   Genes: EHHADH or ECI2
   Evidence: PMID 1495956, 2303409, 10419495, 3582650

229. Fatty Acid Beta Oxidation (C16:3->C14:2), Peroxisomal (MAR05193)
   CoA + H2O + NAD+ + 2,7,10-Hexadecatrienoyl Coenzyme A => acetyl-CoA + H+ + NADH + 5,8-Tetradecadienoyl Coenzyme A  (peroxisome)
   Genes: ACAA1 and EHHADH and HSD17B4
   Evidence: PMID 20558530

230. Fatty Acid Beta Oxidation (C14:2->C12:2), Peroxisomal (MAR05175)
   CoA + H2O + NAD+ + O2 + 5,8-Tetradecadienoyl Coenzyme A => acetyl-CoA + H+ + H2O2 + NADH + 3,6-Dodecadienoyl Coenzyme A  (peroxisome)
   Genes: ACAA1 and EHHADH and HSD17B4 and ACOX1
   Evidence: PMID 20558530

231. Isomerization (C12:2), Peroxisomal (MAR05081)
   3,6-Dodecadienoyl Coenzyme A => 2,6-Dodecadienoyl Coenzyme A  (peroxisome)
   Genes: EHHADH or ECI2
   Evidence: PMID 1495956, 2303409, 10419495, 3582650

232. Fatty Acid Beta Oxidation (C12:2->C10:1), Peroxisomal (MAR06483)
   CoA + H2O + NAD+ + 2,6-Dodecadienoyl Coenzyme A => 4-cis-decenoyl-CoA + acetyl-CoA + H+ + NADH  (peroxisome)
   Genes: ACAA1 and EHHADH and HSD17B4
   Evidence: PMID 20558530

233. RE1519X (MAR02818), EC 1.3.99.13
   4-cis-decenoyl-CoA + FAD => 2-trans-4-cis-decadienoyl-CoA + FADH2  (peroxisome)
   Genes: ACOX3 or ACOX1
   Evidence: PMID 10407780, 11356167, 8973539

234. Fatty Acid Beta Oxidation (C10:2->C10:1), Peroxisomal (MAR04974)
   2-trans-4-cis-decadienoyl-CoA + H+ + NADPH => NADP+ + trans-3-decenoyl-CoA  (peroxisome)
   Genes: DECR2
   Evidence: PMID 11514237

235. Fatty Acid Beta Oxidation (C10:1->C10:2), Peroxisomal (MAR04966)
   4-cis-decenoyl-CoA + O2 => 2-trans-4-cis-decadienoyl-CoA + H2O2  (peroxisome)
   Genes: ACOX1
   Evidence: PMID 18536048, 17458872

236. Beta Oxidation of Long Chain Fatty Acid (MAR01001), EC 4.2.1.74
   (6Z,9Z,12Z,15Z,18Z,21Z)-tetracosahexaenoyl-CoA + CoA + H2O + NAD+ + O2 => (4Z,7Z,10Z,13Z,16Z,19Z)-docosahexaenoyl-CoA + acetyl-CoA + H+ + H2O2 + NADH  (peroxisome)
   Genes: (ACAA1 and HSD17B4 and ACOX1) or (ACAA1 and EHHADH and ACOX1)

237. Beta Oxidation of Long Chain Fatty Acid (MAR00972), EC 4.2.1.74
   (4Z,7Z,10Z,13Z,16Z,19Z)-docosahexaenoyl-CoA + CoA + H2O + NAD+ => acetyl-CoA + H+ + NADH + (5Z,8Z,11Z,14Z,17Z)-eicosapentaenoyl-CoA  (peroxisome)
   Genes: (ACAA1 and HSD17B4 and ACOX1) or (ACAA1 and EHHADH and ACOX1)

238. Beta Oxidation of Long Chain Fatty Acid (MAR01005), EC 4.2.1.74
   CoA + H2O + hexacosanoyl-CoA + NAD+ + O2 => acetyl-CoA + H+ + H2O2 + NADH + tetracosanoyl-CoA  (peroxisome)
   Genes: (ACAA1 and HSD17B4 and ACOX1) or (ACAA1 and EHHADH and ACOX1)

239. Beta Oxidation of Long Chain Fatty Acid (MAR00974), EC 4.2.1.74
   2 CoA + 2 H2O + 2 NAD+ + 2 O2 + tetracosanoyl-CoA => 2 acetyl-CoA + eicosanoyl-CoA + 2 H+ + 2 H2O2 + 2 NADH  (peroxisome)
   Genes: (ACAA1 and HSD17B4 and ACOX1) or (ACAA1 and EHHADH and ACOX1)

240. Beta Oxidation of Long Chain Fatty Acid (MAR00872), EC 4.2.1.74
   CoA + eicosanoyl-CoA + H2O + NAD+ + O2 => acetyl-CoA + H+ + H2O2 + NADH + stearoyl-CoA  (peroxisome)
   Genes: (ACAA1 and HSD17B4 and ACOX1) or (ACAA1 and EHHADH and ACOX1)

241. Beta Oxidation of Long Chain Fatty Acid (MAR00777), EC 2.3.1.16
   CoA + H2O + NAD+ + O2 + stearoyl-CoA => acetyl-CoA + H+ + H2O2 + NADH + palmitoyl-CoA  (peroxisome)
   Genes: (ACAA1 and HSD17B4 and ACOX1) or (ACAA1 and EHHADH and ACOX1)

242. Beta Oxidation of Long Chain Fatty Acid (MAR00759), EC 4.2.1.74
   4 CoA + 4 H2O + 4 NAD+ + 4 O2 + palmitoyl-CoA => 4 acetyl-CoA + 4 H+ + 4 H2O2 + 4 NADH + octanoyl-CoA  (peroxisome)
   Genes: (ACAA1 and HSD17B4 and ACOX1) or (ACAA1 and EHHADH and ACOX1)

243. Palmitoyl Coenzyme A:L-Carnitine O-Palmitoyltransferase (MAR02121), EC 2.3.1.21
   L-carnitine + palmitoyl-CoA <=> CoA + L-palmitoylcarnitine  (peroxisome)
   Genes: CPT1A and CPT2
   Evidence: PMID 1735445, 1988962, 2355017, 6361812, 7892212

244. Fatty Acid Beta Oxidation (C16->C14), Peroxisomal (MAR05327)
   CoA + H2O + NAD+ + O2 + palmitoyl-CoA => acetyl-CoA + H+ + H2O2 + myristoyl-CoA + NADH  (peroxisome)
   Genes: ACAA1 and EHHADH and HSD17B4 and ACOX1
   Evidence: PMID 11411544, 7876265

245. Fatty Acid Beta Oxidation (C14->C12), Peroxisomal (MAR05180)
   CoA + H2O + myristoyl-CoA + NAD+ + O2 => acetyl-CoA + H+ + H2O2 + lauroyl-CoA + NADH  (peroxisome)
   Genes: ACAA1 and EHHADH and HSD17B4 and ACOX1
   Evidence: PMID 11411544

246. Fatty Acid Beta Oxidation (C12->C10), Peroxisomal (MAR05097)
   CoA + H2O + lauroyl-CoA + NAD+ + O2 => acetyl-CoA + decanoyl-CoA + H+ + H2O2 + NADH  (peroxisome)
   Genes: ACAA1 and EHHADH and HSD17B4 and ACOX1
   Evidence: PMID 11411544

247. Fatty Acid Beta Oxidation (C10->C8), Peroxisomal (MAR05025)
   CoA + decanoyl-CoA + H2O + NAD+ + O2 => acetyl-CoA + H+ + H2O2 + NADH + octanoyl-CoA  (peroxisome)
   Genes: ACAA1 and EHHADH and HSD17B4 and ACOX1
   Evidence: PMID 11411544

248. Fatty Acid Beta Oxidation (C24->C22), Peroxisomal (MAR05431)
   CoA + H2O + NAD+ + O2 + tetracosanoyl-CoA => acetyl-CoA + docosanoyl-CoA + H+ + H2O2 + NADH  (peroxisome)
   Genes: ACAA1 and EHHADH and HSD17B4 and ACOX1
   Evidence: PMID 2117919

249. Fatty Acid Beta Oxidation (C22->C20), Peroxisomal (MAR05421)
   CoA + docosanoyl-CoA + H2O + NAD+ + O2 => acetyl-CoA + eicosanoyl-CoA + H+ + H2O2 + NADH  (peroxisome)
   Genes: ACAA1 and EHHADH and HSD17B4 and ACOX1
   Evidence: PMID 11124748

250. Heptadecanoate Transport into the Mitochondria (MAR01452), EC 1.1.1.88
   heptadecanoylcarnitine [cytosol] <=> heptadecanoylcarnitine [mitochondria]
   Genes: SLC25A20
   Evidence: PMID 14598172

251. Lecithin-Cholesterol Acyltransferase (MAR01475), EC 2.3.1.43
   cholesterol + PC-LD pool => cholesterol-ester pool + 2-lysolecithin pool  (extracellular)
   Genes: LCAT
   Evidence: PMID 11435418, 11966470 Closed in the default model.

252. Transport into the Mitochondria (Carnitine) (MAR01486), EC 4.4.1.5
   (6Z,9Z)-octadecadienoylcarnitine [cytosol] <=> (6Z,9Z)-octadecadienoylcarnitine [mitochondria]
   Genes: SLC25A20

253. Transport into the Mitochondria (Carnitine) (MAR01487)
   linoleic-carnitine [cytosol] <=> linoleic-carnitine [mitochondria]
   Genes: SLC25A20

254. Transport into the Mitochondria (Carnitine) (MAR01492)
   gamma-linolenoylcarnitine [cytosol] <=> gamma-linolenoylcarnitine [mitochondria]
   Genes: SLC25A20

255. Transport into the Cytosol from Peroxisome (Carnitine) (MAR01587)
   O-propanoylcarnitine [peroxisome] => O-propanoylcarnitine [cytosol]
   Evidence: PMID 7654220 Closed in the default model.

256. Transport into the Mitochondria from Cytosol (Carnitine) (MAR01588)
   O-propanoylcarnitine [cytosol] <=> O-propanoylcarnitine [mitochondria]
   Genes: SLC25A20
   Evidence: PMID 7654220

257. Pentadecanoate Transport into the Mitochondria (MAR01671), EC 4.2.1.17
   pentadecanoylcarnitine [cytosol] <=> pentadecanoylcarnitine [mitochondria]
   Genes: SLC25A20
   Evidence: PMID 14598172

258. Transport into the Mitochondria (Carnitine) (MAR01721), EC 2.4.99.7
   (6Z,9Z,12Z,15Z)-octadecatetraenoylcarnitine [cytosol] <=> (6Z,9Z,12Z,15Z)-octadecatetraenoylcarnitine [mitochondria]
   Genes: SLC25A20

259. Transport into the Mitochondria (Carnitine) (MAR01755)
   (9Z,12Z,15Z,18Z,21Z)-tetracosapentaenoylcarnitine [cytosol] <=> (9Z,12Z,15Z,18Z,21Z)-tetracosapentaenoylcarnitine [mitochondria]
   Genes: SLC25A20

260. Transport into the Mitochondria (Carnitine) (MAR01763), EC 3.6.1.15
   (6Z,9Z,12Z,15Z,18Z)-tetracosapentaenoylcarnitine [cytosol] <=> (6Z,9Z,12Z,15Z,18Z)-tetracosapentaenoylcarnitine [mitochondria]
   Genes: SLC25A20

261. Transport into the Mitochondria (Carnitine) (MAR01775)
   (9Z,12Z,15Z,18Z)-tetracosatetraenoylcarnitine [cytosol] <=> (9Z,12Z,15Z,18Z)-tetracosatetraenoylcarnitine [mitochondria]
   Genes: SLC25A20

262. Transport into the Mitochondria (Carnitine) (MAR01799), EC 1.11.1.7
   (5Z,8Z,11Z,14Z,17Z)-eicosapentaenoylcarnitine [cytosol] <=> (5Z,8Z,11Z,14Z,17Z)-eicosapentaenoylcarnitine [mitochondria]
   Genes: SLC25A20

263. Transport into the Mitochondria (Carnitine) (MAR01814), EC 2.7.1.28
   tetradecenoylcarnitine(5) [cytosol] <=> tetradecenoylcarnitine(5) [mitochondria]
   Genes: SLC25A20

264. Palmitoyl Coenzyme A:L-Carnitine O-Palmitoyltransferase (MAR02122), EC 2.3.1.21
   L-carnitine + linoleoyl-CoA => CoA + linoleic-carnitine  (peroxisome)
   Genes: CPT1A and CPT2
   Evidence: PMID 1735445, 1988962, 2355017, 6361812, 7892212

265. Long-Chain-Fatty-Acid---Coa Ligase (MAR02310), EC 6.2.1.3
   ATP + CoA + palmitolate => AMP + PPi + (2E)-hexadecenoyl-CoA  (endoplasmic reticulum)
   Genes: ACSL4 or ACSL3 or ACSBG2 or SLC27A2 or ACSL1 or ACSL6 or ACSL5
   Evidence: PMID 8584017

266. Long-Chain-Fatty-Acid---Coa Ligase (MAR02312), EC 6.2.1.3
   ATP + CoA + palmitolate => AMP + PPi + (2E)-hexadecenoyl-CoA  (cytosol)
   Genes: ACSL4 or ACSL3 or ACSBG2 or SLC27A2 or ACSL1 or ACSL6 or ACSL5
   Evidence: PMID 8584017

267. Long-Chain-Fatty-Acid---Coa Ligase (MAR02313), EC 6.2.1.3
   ATP + CoA + 8 H+ + stearidonic acid => AMP + PPi + stearoyl-CoA  (endoplasmic reticulum)
   Genes: ACSL4 or ACSL3 or ACSBG2 or SLC27A2 or ACSL1 or ACSL6 or ACSL5
   Evidence: PMID 8584017

268. Long-Chain-Fatty-Acid---Coa Ligase (MAR02314), EC 6.2.1.3
   ATP + CoA + linolenate => AMP + gamma-linolenoyl-CoA + PPi  (endoplasmic reticulum)
   Genes: ACSL4 or ACSL3 or ACSBG2 or SLC27A2 or ACSL1 or ACSL6 or ACSL5
   Evidence: PMID 8584017

269. Long-Chain-Acyl Coenzyme A Dehydrogenase (MAR02381), EC 2.3.1.86
   3-oxooleoyl-CoA + CoA => acetyl-CoA + palmitoleoyl-CoA  (mitochondria)
   Genes: (HADHB and ACAA2) or (ACAA1 and HADHB)

270. RE1516X (MAR02804), EC 1.3.99.13
   FAD + linoleoyl-CoA <=> FADH2 + trans,cis,cis-2,9,12-octadecatrienoyl-CoA  (peroxisome)
   Genes: ACOX3 or ACOX1
   Evidence: PMID 10407780, 11356167, 8973539

271. RE1517X (MAR02808), EC 1.3.99.13
   cis,cis-palmito-7,10-dienoyl-CoA + FAD <=> FADH2 + trans,cis,cis-2,7,10-hexadecatrienoyl-CoA  (peroxisome)
   Genes: ACOX3 or ACOX1
   Evidence: PMID 10407780, 11356167, 8973539

272. RE1518X (MAR02810), EC 1.3.99.13
   cis,cis-myristo-5,8-dienoyl-CoA + FAD <=> FADH2 + trans-2-cis,cis-5,8-tetradecatrienoyl-CoA  (peroxisome)
   Genes: ACOX3 or ACOX1
   Evidence: PMID 10407780, 11356167, 8973539

273. Long-Chain-Fatty-Acid- Coenzyme A Ligase (MAR03273), EC 6.2.1.3
   ATP + CoA + palmitolate => AMP + palmitoleoyl-CoA + PPi  (mitochondria)
   Genes: ACSL4 or ACSL3 or ACSL1 or ACSL6 or ACSL5
   Evidence: PMID 10479480, 9784915

274. RE2913X (MAR03276), EC 1.3.99.3
   FAD + palmitoleoyl-CoA <=> FADH2 + trans,cis-hexadeca-2,9-dienoyl-CoA  (peroxisome)
   Genes: ACOX3 or ACOX1
   Evidence: PMID 1047780, 11135616, 8973539

275. RE2914X (MAR03289), EC 1.3.99.3
   (7Z)-tetradecenoyl-CoA + FAD <=> FADH2 + trans,cis-myristo-2,7-dienoyl-CoA  (peroxisome)
   Genes: ACOX3 or ACOX1
   Evidence: PMID 1047780, 11135616, 8973539

276. Acyl Coenzyme A Oxidase (MAR03371), EC 1.3.3.6
   cis,cis-myristo-5,8-dienoyl-CoA + O2 => H2O2 + trans-2-cis,cis-5,8-tetradecatrienoyl-CoA  (mitochondria)
   Genes: ACOX1
   Evidence: PMID 10407780, 7775433

277. Dodecenoyl Coenzyme A Isomerase (MAR03374), EC 5.3.3.8
   trans-2-cis,cis-5,8-tetradecatrienoyl-CoA <=> (3E,5Z,8Z)-Tetradecatrienoyl Coenzyme A  (mitochondria)
   Genes: EHHADH or ECI1 or ECI2
   Evidence: PMID 10407780, 7775433

278. RE3000M (MAR03376), EC 2.3.1.16
   (3E,5Z,8Z)-Tetradecatrienoyl Coenzyme A <=> Trans-2-Cis,Cis-4,8-Tetradecatrienoyl Coenzyme A  (mitochondria)
   Genes: ECH1
   Evidence: PMID 10407780, 7775433

279. 2,4-Dienoyl Coenzyme A Reductase (NADPH) (MAR03377), EC 1.3.1.34
   H+ + NADPH + Trans-2-Cis,Cis-4,8-Tetradecatrienoyl Coenzyme A <=> NADP+ + Trans-3-Cis-8-Tetradecadienoyl Coenzyme A  (mitochondria)
   Genes: DECR1
   Evidence: PMID 10407780, 7775433

280. Dodecenoyl Coenzyme A Isomerase (MAR03378), EC 5.3.3.8
   Trans-2-Cis-8-Tetradecadienoyl Coenzyme A <=> Trans-3-Cis-8-Tetradecadienoyl Coenzyme A  (mitochondria)
   Genes: EHHADH or ECI1 or ECI2
   Evidence: PMID 10407780, 7775433

281. Enoyl Coenzyme A Hydratase (MAR03379), EC 4.2.1.17
   H2O + Trans-2-Cis-8-Tetradecadienoyl Coenzyme A <=> (3S)-3-Hydroxy-Cis-8-Tetradecenoyl Coenzyme A  (mitochondria)
   Genes: HADHA or EHHADH or ECHS1 or HADHB
   Evidence: PMID 10407780, 7775433

282. 3-Hydroxyacyl Coenzyme A Dehydrogenase (MAR03380), EC 1.1.1.35
   NAD+ + (3S)-3-Hydroxy-Cis-8-Tetradecenoyl Coenzyme A <=> H+ + NADH + 3-Oxo-Cis-8-Tetradecenoyl Coenzyme A  (mitochondria)
   Genes: HSD17B10 or EHHADH or HSD17B4 or HADH
   Evidence: PMID 10407780, 7775433

283. Phytanate- Coenzyme A Ligase (MAR03389), EC 6.2.1.24
   ATP + CoA + phytanic acid <=> AMP + PPi + 3(S)-Phytanoyl Coenzyme A  (peroxisome)
   Genes: SLC27A2
   Evidence: PMID 11356164

284. Phytanoyl Coenzyme A Dioxygenase (MAR03384), EC 1.14.11.18
   AKG + O2 + 3(S)-Phytanoyl Coenzyme A => CO2 + succinate + 3(S)-2-Hydroxyphytanoyl Coenzyme A  (peroxisome)
   Genes: PHYH
   Evidence: PMID 8954107

285. RE3072X (MAR03385), EC 1.2.1.3
   3(S)-2-Hydroxyphytanoyl Coenzyme A <=> 2(S)-pristanal + formyl-CoA  (peroxisome)
   Genes: HACL1
   Evidence: PMID 10468558

286. Long-Chain-Aldehyde Dehydrogenase (MAR03386), EC 1.2.1.48
   2(S)-pristanal + H2O + NAD+ <=> 2 H+ + NADH + pristanic acid  (peroxisome)
   Evidence: PMID 11356164, 9662422

287. Long-Chain-Fatty-Acid- Coenzyme A Ligase (MAR03387), EC 6.2.1.3
   ATP + CoA + pristanic acid <=> (2S)-pristanoyl-CoA + AMP + PPi  (peroxisome)
   Genes: ACSL4 or ACSL3 or SLC27A2 or ACSL1 or ACSL6 or ACSL5
   Evidence: PMID 11060359, 11356164

288. Fatty Acid Activation (C15), Peroxisomal (MAR05183)
   ATP + CoA + pristanic acid => AMP + PPi + Pristanoyl Coenzyme A  (peroxisome)
   Genes: SLC27A2
   Evidence: PMID 11591435, 10198260

289. Peroxisomal Lumped Long Chain Fatty Acid Oxidation (MAR01600), EC 3.1.4.17
   3 CoA + 3 H2O + 3 NAD+ + 2 O2 + Pristanoyl Coenzyme A => acetyl-CoA + 5 H+ + 2 H2O2 + 3 NADH + 2 propanoyl-CoA + 4,8-Dimethylnonanoyl Coenzyme A  (peroxisome)
   Genes: ACAA1 and ACOX3 and EHHADH and HSD17B4
   Evidence: PMID 11591435, 12814641, 15599942, 1679347, 7487879, 8188243

290. Carnitine Dimethyl Nonanoyl Transferase, Revsible, Peroxisomal (MAR00139), EC 2.3.1.7
   L-carnitine + 4,8-Dimethylnonanoyl Coenzyme A <=> CoA + 4,8-dimethylnonanoylcarnitine  (peroxisome)
   Genes: CROT or CRAT
   Evidence: PMID 15464416, 7829107

291. Peroxisomal Acyl Coenzyme A Thioesterase (MAR01674)
   H2O + Pristanoyl Coenzyme A => CoA + H+ + pristanic acid  (peroxisome)
   Genes: ACOT2
   Evidence: PMID 10944470

292. Fatty Acid Beta Oxidation (C15Br->C13Br), Peroxisomal (MAR05184)
   CoA + H2O + NAD+ + O2 + Pristanoyl Coenzyme A => 4,8,12-trimethyltridecanoyl-CoA + H+ + H2O2 + NADH + propanoyl-CoA  (peroxisome)
   Genes: ACAA1 and ACOX3 and EHHADH and HSD17B4
   Evidence: PMID 11591435

293. Fatty Acid Beta Oxidation (C13Br->C11Br), Peroxisomal (MAR05108)
   4,8,12-trimethyltridecanoyl-CoA + CoA + H2O + NAD+ + O2 => acetyl-CoA + H+ + H2O2 + NADH + 2,6,10-Trimethyl Undecanoyl Coenzyme A  (peroxisome)
   Genes: ACAA1 and ACOX3 and EHHADH and HSD17B4
   Evidence: PMID 11591435

294. Fatty Acid Beta Oxidation (C11Br->C9Br), Peroxisomal (MAR05028)
   CoA + H2O + NAD+ + O2 + 2,6,10-Trimethyl Undecanoyl Coenzyme A => H+ + H2O2 + NADH + propanoyl-CoA + 4,8-Dimethylnonanoyl Coenzyme A  (peroxisome)
   Genes: ACAA1 and ACOX3 and EHHADH and HSD17B4
   Evidence: PMID 11591435

295. RE3110R (MAR03399), EC 3.3.2.9
   (6Z,9Z,12Z,15Z)-octadecatetraenoyl-CoA + H+ + malonyl-CoA => CO2 + CoA + 3-keto-eicosa-8,11,14,17-all-cis-tetraenoyl-CoA  (endoplasmic reticulum)
   Genes: ELOVL5 or ELOVL1 or ELOVL6 or ELOVL2
   Evidence: PMID 10970790

296. RE3112R (MAR03401), EC 3.1.3.59
   H+ + NADPH + 3-keto-eicosa-8,11,14,17-all-cis-tetraenoyl-CoA <=> NADP+ + 3(S)-hydroxy-all-cis-8,11,14,17-eicosatetraenoyl-CoA  (endoplasmic reticulum)
   Genes: ELOVL1
   Evidence: PMID 10970790

297. RE3113R (MAR03402)
   3(S)-hydroxy-all-cis-8,11,14,17-eicosatetraenoyl-CoA <=> H2O + eicosa-(2E,8Z,11Z,14Z,17Z)-pentaenoyl-CoA  (endoplasmic reticulum)
   Genes: ELOVL1
   Evidence: PMID 10970790

298. RE3106R (MAR03395)
   H+ + NADPH + eicosa-(2E,8Z,11Z,14Z,17Z)-pentaenoyl-CoA <=> (8Z,11Z,14Z,17Z)-eicosatetraenoyl-CoA + NADP+  (endoplasmic reticulum)
   Genes: ELOVL1
   Evidence: PMID 10970790

299. RE3170R (MAR03500)
   (8Z,11Z,14Z,17Z)-eicosatetraenoyl-CoA + H+ + malonyl-CoA => CO2 + CoA + 3-oxo-docosa-10,13,16,19-all-cis-tetraenoyl-CoA  (endoplasmic reticulum)
   Genes: ELOVL5 or ELOVL1 or ELOVL6 or ELOVL2
   Evidence: PMID 10970790

300. RE3171R (MAR03502), EC 6.2.1.3
   H+ + NADPH + 3-oxo-docosa-10,13,16,19-all-cis-tetraenoyl-CoA <=> NADP+ + 3(S)-hydroxy-docosa-10,13,16,19-all-cis-tetraenoyl-CoA  (endoplasmic reticulum)
   Genes: ELOVL1
   Evidence: PMID 10970790

301. RE3172R (MAR03504)
   3(S)-hydroxy-docosa-10,13,16,19-all-cis-tetraenoyl-CoA <=> H2O + trans,cis,cis,cis,cis-2,10,13,16,19-docosapentaenoyl-CoA  (endoplasmic reticulum)
   Genes: ELOVL1
   Evidence: PMID 10970790

302. RE3169R (MAR03499), EC 1.1.1.35
   H+ + NADPH + trans,cis,cis,cis,cis-2,10,13,16,19-docosapentaenoyl-CoA <=> 10,13,16,19-docosatetraenoyl-CoA + NADP+  (endoplasmic reticulum)
   Genes: ELOVL1
   Evidence: PMID 10970790

303. RE3174R (MAR03516)
   10,13,16,19-docosatetraenoyl-CoA + H+ + malonyl-CoA => CO2 + CoA + 3-oxo-tetracosa-12,15,18,21-all-cis-tetraenoyl-CoA  (endoplasmic reticulum)
   Genes: ELOVL5 or ELOVL1 or ELOVL6 or ELOVL2
   Evidence: PMID 10970790

304. RE3175R (MAR03518)
   H+ + NADPH + 3-oxo-tetracosa-12,15,18,21-all-cis-tetraenoyl-CoA <=> NADP+ + 3(S)-hydroxy-tetracosa-12,15,18,21-all-cis-tetraenoyl-CoA  (endoplasmic reticulum)
   Genes: ELOVL1
   Evidence: PMID 10970790

305. RE3176R (MAR03535)
   3(S)-hydroxy-tetracosa-12,15,18,21-all-cis-tetraenoyl-CoA <=> H2O + trans,cis,cis,cis,cis-2,12,15,18,21-tetracosapentaenoyl-CoA  (endoplasmic reticulum)
   Genes: ELOVL1
   Evidence: PMID 10970790

306. RE3173R (MAR03507)
   H+ + NADPH + trans,cis,cis,cis,cis-2,12,15,18,21-tetracosapentaenoyl-CoA <=> 12,15,18,21-tetracosatetraenoyl-CoA + NADP+  (endoplasmic reticulum)
   Genes: ELOVL1
   Evidence: PMID 10970790